One subsystem of GCA_042849935.1 (dienerlab/2026_strain_course), a genome-scale metabolic model of an organism or community that the file does not name: 3 reactions and 1 gene.

1. ATP:pantothenate 4'-phosphotransferase, EC 2.7.1.33
   ATP + Pantetheine → H+ + ADP + Phosphopantetheine  (cytosol)
   Genes: BAABZL010000001_1_3425

2. ATP:pantothenate 4'-phosphotransferase, EC 2.7.1.33
   ATP + N-Pantothenoylcysteine → H+ + ADP + (R)-4'-Phosphopantothenoyl-L-cysteine  (cytosol)
   Genes: BAABZL010000001_1_3425

3. ATP:pantothenate 4'-phosphotransferase, EC 2.7.1.33
   ATP + PAN → H+ + ADP + 4-phosphopantothenate  (cytosol)
   Genes: BAABZL010000001_1_3425

Subsystem: phosphopantothenate biosynthesis I